# Metabolic pathways - Cutibacterium acnes 6609 (part 1 of 6)
KEGG pathway pcn01100
Organism: Cutibacterium acnes 6609 (Prokaryotes > Bacteria > Actinomycetota > Cutibacterium)
Derived from the reference map by orthology, which does not show that the pathway is active here.
Class: Pathway map

## Citrate cycle (TCA cycle, Krebs cycle) (module M00009, complete in this genome)
1) Acetyl-CoA + Oxaloacetate <=> Citrate. Citrate + CoA <=> Acetyl-CoA + H2O + Oxaloacetate (R00351, EC 2.3.3.1). Catalysed by citrate synthase: TIB1ST10_07315, TIB1ST10_11580.
2) Citrate <=> Isocitrate. Citrate <=> cis-Aconitate + H2O (R01325, EC 4.2.1.3). Catalysed by aconitate hydratase: TIB1ST10_05445. Then: Isocitrate <=> cis-Aconitate + H2O (R01900, EC 4.2.1.3). Catalysed by aconitate hydratase: TIB1ST10_05445. Alternatively: Citrate <=> Isocitrate (R01324, EC 4.2.1.3). Catalysed by aconitate hydratase: TIB1ST10_05445.
3) Isocitrate <=> 2-Oxoglutarate. Isocitrate + NADP+ <=> Oxalosuccinate + NADPH + H+ (R01899, EC 1.1.1.42). Catalysed by isocitrate dehydrogenase: TIB1ST10_08935. Then: Oxalosuccinate <=> 2-Oxoglutarate + CO2 (R00268, EC 1.1.1.42). Catalysed by isocitrate dehydrogenase: TIB1ST10_08935. Alternatively: Isocitrate + NADP+ <=> 2-Oxoglutarate + CO2 + NADPH + H+ (R00267, EC 1.1.1.42). Catalysed by isocitrate dehydrogenase: TIB1ST10_08935.
4) 2-Oxoglutarate + Enzyme N6-(lipoyl)lysine => [Dihydrolipoyllysine-residue succinyltransferase] S-succinyldihydrolipoyllysine. 2-Oxoglutarate + Thiamin diphosphate <=> 3-Carboxy-1-hydroxypropyl-ThPP + CO2 (R00621, EC 1.2.4.2). Catalysed by multifunctional 2-oxoglutarate metabolism enzyme: kgd (TIB1ST10_06460). Then: 3-Carboxy-1-hydroxypropyl-ThPP + Enzyme N6-(lipoyl)lysine <=> [Dihydrolipoyllysine-residue succinyltransferase] S-succinyldihydrolipoyllysine + Thiamin diphosphate (R03316, EC 1.2.4.2). Catalysed by multifunctional 2-oxoglutarate metabolism enzyme: kgd. Alternatively: 2-Oxoglutarate + Enzyme N6-(lipoyl)lysine <=> [Dihydrolipoyllysine-residue succinyltransferase] S-succinyldihydrolipoyllysine + CO2 (R01700, EC 1.2.4.2). Catalysed by multifunctional 2-oxoglutarate metabolism enzyme: kgd.
5) [Dihydrolipoyllysine-residue succinyltransferase] S-succinyldihydrolipoyllysine => Succinyl-CoA + Enzyme N6-(dihydrolipoyl)lysine. Succinyl-CoA + Enzyme N6-(dihydrolipoyl)lysine <=> CoA + [Dihydrolipoyllysine-residue succinyltransferase] S-succinyldihydrolipoyllysine (R02570, EC 2.3.1.61). Catalysed by multifunctional 2-oxoglutarate metabolism enzyme: kgd.
6) Enzyme N6-(dihydrolipoyl)lysine <=> Enzyme N6-(lipoyl)lysine. Enzyme N6-(dihydrolipoyl)lysine + NAD+ <=> Enzyme N6-(lipoyl)lysine + NADH + H+ (R07618, EC 1.8.1.4). Catalysed by dihydrolipoyl dehydrogenase: TIB1ST10_06295.
* Alternative to steps 4-5: 2-Oxoglutarate <=> Succinyl-CoA. 2 Reduced ferredoxin + Succinyl-CoA + CO2 + 2 H+ <=> 2 Oxidized ferredoxin + 2-Oxoglutarate + CoA (R01197, EC 1.2.7.11, 1.2.7.3). Catalysed by 2-oxoglutarate/2-oxoacid ferredoxin oxidoreductase subunit alpha: TIB1ST10_09715; 2-oxoglutarate/2-oxoacid ferredoxin oxidoreductase subunit beta: TIB1ST10_09720.
7) Succinyl-CoA <=> Succinate. ATP + Succinate + CoA <=> ADP + Orthophosphate + Succinyl-CoA (R00405, EC 6.2.1.5). Catalysed by succinyl-CoA synthetase alpha subunit: TIB1ST10_09015; succinyl-CoA synthetase beta subunit: sucC (TIB1ST10_09020). Alternatively: Succinyl-CoA + Acetate <=> Acetyl-CoA + Succinate (R10343, EC 2.8.3.18). Catalysed by succinyl-CoA:acetate CoA-transferase: TIB1ST10_10435.
8) Succinate <=> Fumarate. Quinone + Succinate <=> Hydroquinone + Fumarate (R02164, EC 1.3.5.1). Catalysed by succinate dehydrogenase flavoprotein subunit: sdhA (TIB1ST10_04900), sdhA (TIB1ST10_07385); succinate dehydrogenase iron-sulfur subunit: TIB1ST10_04905, TIB1ST10_07380; succinate dehydrogenase cytochrome b subunit: TIB1ST10_04895, TIB1ST10_07390.
9) Fumarate <=> (S)-Malate. (S)-Malate <=> Fumarate + H2O (R01082, EC 4.2.1.2). Catalysed by fumarate hydratase, class II: fumC (TIB1ST10_11675).
10) (S)-Malate <=> Oxaloacetate. (S)-Malate + NAD+ <=> Oxaloacetate + NADH + H+ (R00342, EC 1.1.1.37). Catalysed by malate dehydrogenase: TIB1ST10_08945.

## Pentose phosphate pathway (Pentose phosphate cycle) (module M00004, complete in this genome)
1) beta-D-Glucose 6-phosphate <=> D-Glucono-1,5-lactone 6-phosphate. beta-D-Glucose 6-phosphate + NADP+ <=> D-Glucono-1,5-lactone 6-phosphate + NADPH + H+ (R02736, EC 1.1.1.363, 1.1.1.49). Catalysed by glucose-6-phosphate 1-dehydrogenase: TIB1ST10_08020. Alternatively: beta-D-Glucose 6-phosphate + NAD+ <=> D-Glucono-1,5-lactone 6-phosphate + NADH + H+ (R10907, EC 1.1.1.363). Catalysed by glucose-6-phosphate 1-dehydrogenase: TIB1ST10_08020.
2) D-Glucono-1,5-lactone 6-phosphate <=> 6-Phospho-D-gluconate. D-Glucono-1,5-lactone 6-phosphate + H2O <=> 6-Phospho-D-gluconate (R02035, EC 3.1.1.31). Catalysed by 6-phosphogluconolactonase: TIB1ST10_08030; 6-phosphogluconolactonase: TIB1ST10_07830.
3) 6-Phospho-D-gluconate <=> D-Ribulose 5-phosphate. 6-Phospho-D-gluconate + NADP+ <=> D-Ribulose 5-phosphate + CO2 + NADPH + H+ (R01528, EC 1.1.1.44). Catalysed by 6-phosphogluconate dehydrogenase: TIB1ST10_08375. Alternatively: 6-Phospho-D-gluconate + NAD+ <=> D-Ribulose 5-phosphate + CO2 + NADH + H+ (R10221, EC 1.1.1.343). Catalysed by 6-phosphogluconate dehydrogenase: TIB1ST10_08375.
4) D-Ribulose 5-phosphate <=> D-Xylulose 5-phosphate (R01529, EC 5.1.3.1). Catalysed by ribulose-phosphate 3-epimerase: TIB1ST10_06155.
5) From the product of step 3: D-Ribulose 5-phosphate <=> D-Ribose 5-phosphate. D-Ribose 5-phosphate <=> D-Ribulose 5-phosphate (R01056, EC 5.3.1.6). Catalysed by ribose 5-phosphate isomerase B: TIB1ST10_08345, TIB1ST10_11835.
6) D-Ribose 5-phosphate + D-Xylulose 5-phosphate <=> Sedoheptulose 7-phosphate + D-Glyceraldehyde 3-phosphate. Sedoheptulose 7-phosphate + D-Glyceraldehyde 3-phosphate <=> D-Ribose 5-phosphate + D-Xylulose 5-phosphate (R01641, EC 2.2.1.1). Catalysed by transketolase: TIB1ST10_11805.
7) Sedoheptulose 7-phosphate + D-Glyceraldehyde 3-phosphate <=> D-Erythrose 4-phosphate + D-Fructose 6-phosphate (R08575, EC 2.2.1.2). Catalysed by transaldolase: TIB1ST10_02320.
8) D-Erythrose 4-phosphate + D-Xylulose 5-phosphate <=> D-Fructose 6-phosphate + D-Glyceraldehyde 3-phosphate. D-Fructose 6-phosphate + D-Glyceraldehyde 3-phosphate <=> D-Erythrose 4-phosphate + D-Xylulose 5-phosphate (R01067, EC 2.2.1.1). Catalysed by transketolase: TIB1ST10_11805.
9) D-Fructose 6-phosphate <=> alpha-D-Glucose 6-phosphate. alpha-D-Glucose 6-phosphate <=> D-Fructose 6-phosphate (R13199, EC 5.3.1.9). Catalysed by glucose-6-phosphate isomerase: pgi (TIB1ST10_10840).
10) alpha-D-Glucose 6-phosphate <=> beta-D-Glucose 6-phosphate (R02739, EC 5.1.3.15, 5.3.1.9). Catalysed by glucose-6-phosphate 1-epimerase: TIB1ST10_10430; glucose-6-phosphate isomerase: pgi.

## De novo purine biosynthesis, PRPP + glutamine => IMP (module M00048, complete in this genome)
1) 5-Phospho-alpha-D-ribose 1-diphosphate + L-Glutamine <=> 5-Phosphoribosylamine. 5-Phosphoribosylamine + Diphosphate + L-Glutamate <=> L-Glutamine + 5-Phospho-alpha-D-ribose 1-diphosphate + H2O (R01072, EC 2.4.2.14). Catalysed by amidophosphoribosyltransferase: TIB1ST10_10030.
2) 5-Phosphoribosylamine <=> 5'-Phosphoribosylglycinamide. ATP + 5-Phosphoribosylamine + Glycine <=> ADP + Orthophosphate + 5'-Phosphoribosylglycinamide (R04144, EC 6.3.4.13). Catalysed by phosphoribosylamine---glycine ligase: TIB1ST10_10150.
3) 5'-Phosphoribosylglycinamide <=> 5'-Phosphoribosyl-N-formylglycinamide. 10-Formyltetrahydrofolate + 5'-Phosphoribosylglycinamide <=> Tetrahydrofolate + 5'-Phosphoribosyl-N-formylglycinamide (R04325, EC 2.1.2.2). Catalysed by phosphoribosylglycinamide formyltransferase 1: purN (TIB1ST10_08985).
4) 5'-Phosphoribosyl-N-formylglycinamide <=> 2-(Formamido)-N1-(5'-phosphoribosyl)acetamidine. ATP + 5'-Phosphoribosyl-N-formylglycinamide + L-Glutamine + H2O <=> ADP + Orthophosphate + 2-(Formamido)-N1-(5'-phosphoribosyl)acetamidine + L-Glutamate (R04463, EC 6.3.5.3). Catalysed by phosphoribosylformylglycinamidine synthase subunit PurQ / glutaminase: TIB1ST10_10120; phosphoribosylformylglycinamidine synthase subunit PurL: TIB1ST10_10065.
5) 2-(Formamido)-N1-(5'-phosphoribosyl)acetamidine <=> Aminoimidazole ribotide. ATP + 2-(Formamido)-N1-(5'-phosphoribosyl)acetamidine <=> ADP + Orthophosphate + Aminoimidazole ribotide (R04208, EC 6.3.3.1). Catalysed by phosphoribosylformylglycinamidine cyclo-ligase: TIB1ST10_10025.
6) Aminoimidazole ribotide <=> 5-Carboxyamino-1-(5-phospho-D-ribosyl)imidazole. ATP + Aminoimidazole ribotide + HCO3- <=> ADP + Orthophosphate + 5-Carboxyamino-1-(5-phospho-D-ribosyl)imidazole (R07404, EC 6.3.4.18). Catalysed by 5-(carboxyamino)imidazole ribonucleotide synthase: TIB1ST10_08745.
7) 5-Carboxyamino-1-(5-phospho-D-ribosyl)imidazole <=> 1-(5-Phospho-D-ribosyl)-5-amino-4-imidazolecarboxylate (R07405, EC 5.4.99.18). Catalysed by 5-(carboxyamino)imidazole ribonucleotide mutase: TIB1ST10_08740.
8) 1-(5-Phospho-D-ribosyl)-5-amino-4-imidazolecarboxylate <=> 1-(5'-Phosphoribosyl)-5-amino-4-(N-succinocarboxamide)-imidazole. ATP + 1-(5-Phospho-D-ribosyl)-5-amino-4-imidazolecarboxylate + L-Aspartate <=> ADP + Orthophosphate + 1-(5'-Phosphoribosyl)-5-amino-4-(N-succinocarboxamide)-imidazole (R04591, EC 6.3.2.6). Catalysed by phosphoribosylaminoimidazole-succinocarboxamide synthase: TIB1ST10_10125.
9) 1-(5'-Phosphoribosyl)-5-amino-4-(N-succinocarboxamide)-imidazole <=> 1-(5'-Phosphoribosyl)-5-amino-4-imidazolecarboxamide. 1-(5'-Phosphoribosyl)-5-amino-4-(N-succinocarboxamide)-imidazole <=> Fumarate + 1-(5'-Phosphoribosyl)-5-amino-4-imidazolecarboxamide (R04559, EC 4.3.2.2). Catalysed by adenylosuccinate lyase: TIB1ST10_10145.
10) 1-(5'-Phosphoribosyl)-5-amino-4-imidazolecarboxamide <=> 1-(5'-Phosphoribosyl)-5-formamido-4-imidazolecarboxamide. 10-Formyltetrahydrofolate + 1-(5'-Phosphoribosyl)-5-amino-4-imidazolecarboxamide <=> Tetrahydrofolate + 1-(5'-Phosphoribosyl)-5-formamido-4-imidazolecarboxamide (R04560, EC 2.1.2.3). Catalysed by phosphoribosylaminoimidazolecarboxamide formyltransferase / IMP cyclohydrolase: purH (TIB1ST10_08980).
11) 1-(5'-Phosphoribosyl)-5-formamido-4-imidazolecarboxamide <=> IMP. IMP + H2O <=> 1-(5'-Phosphoribosyl)-5-formamido-4-imidazolecarboxamide (R01127, EC 3.5.4.10). Catalysed by phosphoribosylaminoimidazolecarboxamide formyltransferase / IMP cyclohydrolase: purH.

## Glycolysis (Embden-Meyerhof pathway), glucose => pyruvate (module M00001, complete in this genome)
1) alpha-D-Glucose <=> alpha-D-Glucose 6-phosphate. ATP + alpha-D-Glucose <=> ADP + alpha-D-Glucose 6-phosphate (R01786, EC 2.7.1.2). Catalysed by glucokinase: TIB1ST10_03730, TIB1ST10_10505. Alternatively: Polyphosphate + alpha-D-Glucose <=> Polyphosphate + alpha-D-Glucose 6-phosphate (R02189, EC 2.7.1.63). Catalysed by polyphosphate glucokinase: TIB1ST10_10790.
2) alpha-D-Glucose 6-phosphate <=> D-Fructose 6-phosphate. Reaction R13199 (pgi), as in step 9 of module M00004.
3) D-Fructose 6-phosphate <=> D-Fructose 1,6-bisphosphate. ATP + D-Fructose 6-phosphate <=> ADP + D-Fructose 1,6-bisphosphate (R00756, EC 2.7.1.11). Catalysed by 6-phosphofructokinase 1: TIB1ST10_11545; 6-phosphofructokinase 2: TIB1ST10_00725; ATP-dependent phosphofructokinase / diphosphate-dependent phosphofructokinase: TIB1ST10_00465.
4) D-Fructose 1,6-bisphosphate <=> Glycerone phosphate + D-Glyceraldehyde 3-phosphate (R01068, EC 4.1.2.13). Catalysed by fructose-bisphosphate aldolase, class I: TIB1ST10_10295; fructose-bisphosphate aldolase, class II: TIB1ST10_10235.
5) Glycerone phosphate <=> D-Glyceraldehyde 3-phosphate. D-Glyceraldehyde 3-phosphate <=> Glycerone phosphate (R01015, EC 5.3.1.1). Catalysed by triosephosphate isomerase (TIM): tpiA (TIB1ST10_04225).
6) D-Glyceraldehyde 3-phosphate <=> 3-Phospho-D-glyceroyl phosphate. D-Glyceraldehyde 3-phosphate + Orthophosphate + NAD+ <=> 3-Phospho-D-glyceroyl phosphate + NADH + H+ (R01061, EC 1.2.1.12). Catalysed by glyceraldehyde 3-phosphate dehydrogenase (phosphorylating): TIB1ST10_04215.
7) 3-Phospho-D-glyceroyl phosphate <=> 3-Phospho-D-glycerate. ATP + 3-Phospho-D-glycerate <=> ADP + 3-Phospho-D-glyceroyl phosphate (R01512, EC 2.7.2.3). Catalysed by phosphoglycerate kinase: TIB1ST10_04220.
8) 3-Phospho-D-glycerate <=> 2-Phospho-D-glycerate. 2-Phospho-D-glycerate <=> 3-Phospho-D-glycerate (R01518, EC 5.4.2.11). Catalysed by 2,3-bisphosphoglycerate-dependent phosphoglycerate mutase: TIB1ST10_01865, TIB1ST10_04180.
9) 2-Phospho-D-glycerate <=> Phosphoenolpyruvate. 2-Phospho-D-glycerate <=> Phosphoenolpyruvate + H2O (R00658, EC 4.2.1.11). Catalysed by enolase 1/2/3: eno (TIB1ST10_02810).
10) Phosphoenolpyruvate <=> Pyruvate. ATP + Pyruvate <=> ADP + Phosphoenolpyruvate (R00200, EC 2.7.1.40). Catalysed by pyruvate kinase: TIB1ST10_03970.

## Histidine biosynthesis, PRPP => histidine (module M00026, complete in this genome)
1) 5-Phospho-alpha-D-ribose 1-diphosphate <=> 1-(5-Phospho-D-ribosyl)-ATP. 1-(5-Phospho-D-ribosyl)-ATP + Diphosphate <=> ATP + 5-Phospho-alpha-D-ribose 1-diphosphate (R01071, EC 2.4.2.17). Catalysed by ATP phosphoribosyltransferase: hisG (TIB1ST10_07285).
2) 1-(5-Phospho-D-ribosyl)-ATP <=> Phosphoribosyl-AMP. 1-(5-Phospho-D-ribosyl)-ATP + H2O <=> Phosphoribosyl-AMP + Diphosphate (R04035, EC 3.6.1.31). Catalysed by phosphoribosyl-ATP pyrophosphohydrolase: hisE (TIB1ST10_07290).
3) Phosphoribosyl-AMP <=> 5-(5-Phospho-D-ribosylaminoformimino)-1-(5-phosphoribosyl)-imidazole-4-carboxamide. Phosphoribosyl-AMP + H2O <=> 5-(5-Phospho-D-ribosylaminoformimino)-1-(5-phosphoribosyl)-imidazole-4-carboxamide (R04037, EC 3.5.4.19). Catalysed by phosphoribosyl-AMP cyclohydrolase: hisI (TIB1ST10_05780).
4) 5-(5-Phospho-D-ribosylaminoformimino)-1-(5-phosphoribosyl)-imidazole-4-carboxamide <=> N-(5'-Phospho-D-1'-ribulosylformimino)-5-amino-1-(5''-phospho-D-ribosyl)-4-imidazolecarboxamide (R04640, EC 5.3.1.16). Catalysed by phosphoribosyl isomerase A: TIB1ST10_05935.
5) N-(5'-Phospho-D-1'-ribulosylformimino)-5-amino-1-(5''-phospho-D-ribosyl)-4-imidazolecarboxamide <=> D-erythro-1-(Imidazol-4-yl)glycerol 3-phosphate. N-(5'-Phospho-D-1'-ribulosylformimino)-5-amino-1-(5''-phospho-D-ribosyl)-4-imidazolecarboxamide + L-Glutamine <=> D-erythro-1-(Imidazol-4-yl)glycerol 3-phosphate + 1-(5'-Phosphoribosyl)-5-amino-4-imidazolecarboxamide + L-Glutamate (R04558, EC 4.3.2.10). Catalysed by imidazole glycerol-phosphate synthase subunit HisF: TIB1ST10_07085; imidazole glycerol-phosphate synthase subunit HisH: TIB1ST10_05930.
6) D-erythro-1-(Imidazol-4-yl)glycerol 3-phosphate <=> 3-(Imidazol-4-yl)-2-oxopropyl phosphate. D-erythro-1-(Imidazol-4-yl)glycerol 3-phosphate <=> 3-(Imidazol-4-yl)-2-oxopropyl phosphate + H2O (R03457, EC 4.2.1.19). Catalysed by imidazoleglycerol-phosphate dehydratase: TIB1ST10_05925.
7) 3-(Imidazol-4-yl)-2-oxopropyl phosphate <=> L-Histidinol phosphate. L-Histidinol phosphate + 2-Oxoglutarate <=> 3-(Imidazol-4-yl)-2-oxopropyl phosphate + L-Glutamate (R03243, EC 2.6.1.9). Catalysed by histidinol-phosphate aminotransferase: TIB1ST10_00165, TIB1ST10_05920.
8) L-Histidinol phosphate <=> L-Histidinol. L-Histidinol phosphate + H2O <=> L-Histidinol + Orthophosphate (R03013, EC 3.1.3.15). Catalysed by histidinol-phosphatase: TIB1ST10_06515.
9) L-Histidinol <=> L-Histidinal. L-Histidinol + NAD+ <=> L-Histidinal + NADH + H+ (R03012, EC 1.1.1.23). Catalysed by histidinol dehydrogenase: hisD (TIB1ST10_05915).
10) L-Histidinal <=> L-Histidine. L-Histidinal + H2O + NAD+ <=> L-Histidine + NADH + H+ (R01163, EC 1.1.1.23). Catalysed by histidinol dehydrogenase: hisD.

## Deoxyribonucleotide biosynthesis, ADP/GDP/CDP/UDP => dATP/dGTP/dCTP/dUTP (module M00053, complete in this genome)
1) ADP <=> dADP. dADP + Thioredoxin disulfide + H2O <=> Thioredoxin + ADP (R02017, EC 1.17.4.1). Catalysed by ribonucleoside-diphosphate reductase alpha chain: TIB1ST10_05265, TIB1ST10_10770; ribonucleoside-diphosphate reductase beta chain: nrdF (TIB1ST10_10775).
2) dADP <=> dATP. ATP + dADP <=> ADP + dATP (R01137, EC 2.7.4.6). Catalysed by nucleoside-diphosphate kinase: TIB1ST10_04250.
3) New starting compound: GDP <=> dGDP. dGDP + Thioredoxin disulfide + H2O <=> GDP + Thioredoxin (R02019, EC 1.17.4.1). Catalysed by ribonucleoside-diphosphate reductase alpha chain: TIB1ST10_05265, TIB1ST10_10770; ribonucleoside-diphosphate reductase beta chain: nrdF.
4) dGDP <=> dGTP. ATP + dGDP <=> ADP + dGTP (R01857, EC 2.7.4.6). Catalysed by nucleoside-diphosphate kinase: TIB1ST10_04250.
5) New starting compound: CDP <=> dCDP. dCDP + Thioredoxin disulfide + H2O <=> Thioredoxin + CDP (R02024, EC 1.17.4.1). Catalysed by ribonucleoside-diphosphate reductase alpha chain: TIB1ST10_05265, TIB1ST10_10770; ribonucleoside-diphosphate reductase beta chain: nrdF.
6) dCDP <=> dCTP. ATP + dCDP <=> ADP + dCTP (R02326, EC 2.7.4.6). Catalysed by nucleoside-diphosphate kinase: TIB1ST10_04250.
7) New starting compound: UDP <=> dUDP. dUDP + Thioredoxin disulfide + H2O <=> Thioredoxin + UDP (R02018, EC 1.17.4.1). Catalysed by ribonucleoside-diphosphate reductase alpha chain: TIB1ST10_05265, TIB1ST10_10770; ribonucleoside-diphosphate reductase beta chain: nrdF.
8) dUDP <=> dUTP. ATP + dUDP <=> ADP + dUTP (R02331, EC 2.7.4.6). Catalysed by nucleoside-diphosphate kinase: TIB1ST10_04250.

## UDP-MurNAc biosynthesis, Fru-6P => UDP-MurNAc (module M00995, complete in this genome)
1) D-Fructose 6-phosphate <=> D-Glucosamine 6-phosphate. L-Glutamine + D-Fructose 6-phosphate <=> L-Glutamate + D-Glucosamine 6-phosphate (R00768, EC 2.6.1.16). Catalysed by glutamine---fructose-6-phosphate transaminase (isomerizing): TIB1ST10_09210.
2) D-Glucosamine 6-phosphate <=> alpha-D-Glucosamine 1-phosphate. alpha-D-Glucosamine 1-phosphate <=> D-Glucosamine 6-phosphate (R02060, EC 5.4.2.10). Catalysed by phosphoglucosamine mutase: TIB1ST10_09245.
3) alpha-D-Glucosamine 1-phosphate <=> N-Acetyl-alpha-D-glucosamine 1-phosphate. Acetyl-CoA + alpha-D-Glucosamine 1-phosphate <=> CoA + N-Acetyl-alpha-D-glucosamine 1-phosphate (R05332, EC 2.3.1.157). Catalysed by bifunctional UDP-N-acetylglucosamine pyrophosphorylase / glucosamine-1-phosphate N-acetyltransferase: TIB1ST10_02730.
4) N-Acetyl-alpha-D-glucosamine 1-phosphate <=> UDP-N-acetyl-alpha-D-glucosamine. UTP + N-Acetyl-alpha-D-glucosamine 1-phosphate <=> Diphosphate + UDP-N-acetyl-alpha-D-glucosamine (R00416, EC 2.7.7.23). Catalysed by UDP-N-acetylglucosamine/UDP-N-acetylgalactosamine diphosphorylase: TIB1ST10_04755; bifunctional UDP-N-acetylglucosamine pyrophosphorylase / glucosamine-1-phosphate N-acetyltransferase: TIB1ST10_02730.
5) UDP-N-acetyl-alpha-D-glucosamine <=> UDP-N-acetyl-3-(1-carboxyvinyl)-D-glucosamine. Phosphoenolpyruvate + UDP-N-acetyl-alpha-D-glucosamine <=> UDP-N-acetyl-3-(1-carboxyvinyl)-D-glucosamine + Orthophosphate (R00660, EC 2.5.1.7). Catalysed by UDP-N-acetylglucosamine 1-carboxyvinyltransferase: TIB1ST10_06290.
6) UDP-N-acetyl-3-(1-carboxyvinyl)-D-glucosamine <=> UDP-N-acetylmuramate. UDP-N-acetylmuramate + NAD+ <=> UDP-N-acetyl-3-(1-carboxyvinyl)-D-glucosamine + NADH + H+ (R03191, EC 1.3.1.98). Catalysed by UDP-N-acetylmuramate dehydrogenase: murB (TIB1ST10_09665). Alternatively: UDP-N-acetylmuramate + NADP+ <=> UDP-N-acetyl-3-(1-carboxyvinyl)-D-glucosamine + NADPH + H+ (R03192, EC 1.3.1.98). Catalysed by UDP-N-acetylmuramate dehydrogenase: murB.

## Threonine biosynthesis, aspartate => homoserine => threonine (module M00018, complete in this genome)
1) L-Aspartate <=> 4-Phospho-L-aspartate. ATP + L-Aspartate <=> ADP + 4-Phospho-L-aspartate (R00480, EC 2.7.2.4). Catalysed by aspartate kinase: TIB1ST10_10925.
2) 4-Phospho-L-aspartate <=> L-Aspartate 4-semialdehyde. L-Aspartate 4-semialdehyde + Orthophosphate + NADP+ <=> 4-Phospho-L-aspartate + NADPH + H+ (R02291, EC 1.2.1.11). Catalysed by aspartate-semialdehyde dehydrogenase: TIB1ST10_01635.
3) L-Aspartate 4-semialdehyde <=> L-Homoserine. L-Homoserine + NAD+ <=> L-Aspartate 4-semialdehyde + NADH + H+ (R01773, EC 1.1.1.3). Catalysed by homoserine dehydrogenase: TIB1ST10_06445. Alternatively: L-Homoserine + NADP+ <=> L-Aspartate 4-semialdehyde + NADPH + H+ (R01775, EC 1.1.1.3). Catalysed by homoserine dehydrogenase: TIB1ST10_06445.
4) L-Homoserine <=> O-Phospho-L-homoserine. ATP + L-Homoserine <=> ADP + O-Phospho-L-homoserine (R01771, EC 2.7.1.39). Catalysed by homoserine kinase: TIB1ST10_06435.
5) O-Phospho-L-homoserine <=> L-Threonine. O-Phospho-L-homoserine + H2O <=> L-Threonine + Orthophosphate (R01466, EC 4.2.3.1). Catalysed by threonine synthase: TIB1ST10_06440.

## Pyrimidine deoxyribonucleotide biosynthesis, UDP => dTTP (module M00938, complete in this genome)
1) UDP <=> dUDP. Reaction R02018 (TIB1ST10_05265, TIB1ST10_10770, nrdF), as in step 7 of module M00053.
2) dUDP <=> dUTP. Reaction R02331 (TIB1ST10_04250), as in step 8 of module M00053.
3) dUTP <=> dUMP. dUTP + H2O <=> dUMP + Diphosphate (R02100, EC 3.6.1.23). Catalysed by dUTP diphosphatase: TIB1ST10_05410.
4) dUMP <=> dTMP. dUMP + 5,10-Methylenetetrahydrofolate <=> Dihydrofolate + dTMP (R02101, EC 2.1.1.45). Catalysed by thymidylate synthase: TIB1ST10_08590.
5) dTMP <=> dTDP. ATP + dTMP <=> ADP + dTDP (R02094, EC 2.7.4.9). Catalysed by dTMP kinase: TIB1ST10_01270.
6) dTDP <=> dTTP. ATP + dTDP <=> ADP + dTTP (R02093, EC 2.7.4.6). Catalysed by nucleoside-diphosphate kinase: TIB1ST10_04250.

## Guanine ribonucleotide biosynthesis, IMP => GDP,GTP (module M00050, complete in this genome)
1) IMP <=> Xanthosine 5'-phosphate. IMP + NAD+ + H2O <=> Xanthosine 5'-phosphate + NADH + H+ (R01130, EC 1.1.1.205). Catalysed by IMP dehydrogenase: TIB1ST10_09080, TIB1ST10_09085.
2) Xanthosine 5'-phosphate <=> GMP. ATP + Xanthosine 5'-phosphate + Ammonia <=> AMP + Diphosphate + GMP (R01230, EC 6.3.5.2). Catalysed by GMP synthase (glutamine-hydrolysing): TIB1ST10_09065. Alternatively: ATP + Xanthosine 5'-phosphate + L-Glutamine + H2O <=> AMP + Diphosphate + GMP + L-Glutamate (R01231, EC 6.3.5.2). Catalysed by GMP synthase (glutamine-hydrolysing): TIB1ST10_09065.
3) GMP <=> GDP. ATP + GMP <=> ADP + GDP (R00332, EC 2.7.4.8). Catalysed by guanylate kinase: TIB1ST10_06110.
4) GDP <=> GTP. ATP + GDP <=> ADP + GTP (R00330, EC 2.7.4.6). Catalysed by nucleoside-diphosphate kinase: TIB1ST10_04250.

## Pyrimidine ribonucleotide biosynthesis, UMP => UDP/UTP,CDP/CTP (module M00052, complete in this genome)
1) UMP <=> UDP. ATP + UMP <=> ADP + UDP (R00158, EC 2.7.4.22). Catalysed by uridylate kinase: TIB1ST10_07810.
2) UDP <=> UTP. ATP + UDP <=> ADP + UTP (R00156, EC 2.7.4.6). Catalysed by nucleoside-diphosphate kinase: TIB1ST10_04250.
3) UTP <=> CTP. ATP + UTP + Ammonia <=> ADP + Orthophosphate + CTP (R00571, EC 6.3.4.2). Catalysed by CTP synthase: pyrG (TIB1ST10_07155). Alternatively: ATP + UTP + L-Glutamine + H2O <=> ADP + Orthophosphate + CTP + L-Glutamate (R00573, EC 6.3.4.2). Catalysed by CTP synthase: pyrG.
4) CTP <=> CDP. ATP + CDP <=> ADP + CTP (R00570, EC 2.7.4.6). Catalysed by nucleoside-diphosphate kinase: TIB1ST10_04250.

## Glucuronate degradation, glucuronate => pyruvate + glyceraldehyde-3P (module M00061, complete in this genome)
1) D-Glucuronate <=> D-Fructuronate (R01482, EC 5.3.1.12). Catalysed by glucuronate isomerase: TIB1ST10_11860.
2) D-Fructuronate <=> D-Mannonate. D-Mannonate + NAD+ <=> D-Fructuronate + NADH + H+ (R02454, EC 1.1.1.57). Catalysed by fructuronate reductase: TIB1ST10_11855.
3) D-Mannonate <=> 2-Dehydro-3-deoxy-D-gluconate. D-Mannonate <=> 2-Dehydro-3-deoxy-D-gluconate + H2O (R05606, EC 4.2.1.8). Catalysed by mannonate dehydratase: TIB1ST10_11850.
4) 2-Dehydro-3-deoxy-D-gluconate <=> 2-Dehydro-3-deoxy-6-phospho-D-gluconate. ATP + 2-Dehydro-3-deoxy-D-gluconate <=> ADP + 2-Dehydro-3-deoxy-6-phospho-D-gluconate (R01541, EC 2.7.1.45). Catalysed by 2-dehydro-3-deoxygluconokinase: TIB1ST10_01895, TIB1ST10_04565.
5) 2-Dehydro-3-deoxy-6-phospho-D-gluconate <=> Pyruvate + D-Glyceraldehyde 3-phosphate. 2-Dehydro-3-deoxy-6-phospho-D-gluconate <=> D-Glyceraldehyde 3-phosphate + Pyruvate (R05605, EC 4.1.2.14). Catalysed by 2-dehydro-3-deoxyphosphogluconate aldolase / (4S)-4-hydroxy-2-oxoglutarate aldolase: TIB1ST10_01900, TIB1ST10_10850.

## Coenzyme A biosynthesis, pantothenate => CoA (module M00120, complete in this genome)
1) Pantothenate <=> D-4'-Phosphopantothenate. ATP + Pantothenate <=> ADP + D-4'-Phosphopantothenate (R03018, EC 2.7.1.33). Catalysed by type I pantothenate kinase: TIB1ST10_09235.
2) D-4'-Phosphopantothenate <=> (R)-4'-Phosphopantothenoyl-L-cysteine. CTP + D-4'-Phosphopantothenate + L-Cysteine <=> CMP + Diphosphate + (R)-4'-Phosphopantothenoyl-L-cysteine (R04231, EC 6.3.2.5). Catalysed by phosphopantothenoylcysteine decarboxylase / phosphopantothenate---cysteine ligase: TIB1ST10_06120.
3) (R)-4'-Phosphopantothenoyl-L-cysteine <=> Pantetheine 4'-phosphate. (R)-4'-Phosphopantothenoyl-L-cysteine <=> Pantetheine 4'-phosphate + CO2 (R03269, EC 4.1.1.36). Catalysed by phosphopantothenoylcysteine decarboxylase / phosphopantothenate---cysteine ligase: TIB1ST10_06120.
4) Pantetheine 4'-phosphate <=> Dephospho-CoA. ATP + Pantetheine 4'-phosphate <=> Diphosphate + Dephospho-CoA (R03035, EC 2.7.7.3). Catalysed by pantetheine-phosphate adenylyltransferase: TIB1ST10_07525.
5) Dephospho-CoA <=> CoA. ATP + Dephospho-CoA <=> ADP + CoA (R00130, EC 2.7.1.24). Catalysed by dephospho-CoA kinase: TIB1ST10_04055.

## Biotin biosynthesis, pimeloyl-ACP/CoA => biotin (module M00123, complete in this genome)
1) Pimeloyl-[acyl-carrier protein] <=> 8-Amino-7-oxononanoate. Pimeloyl-[acyl-carrier protein] + L-Alanine <=> 8-Amino-7-oxononanoate + Acyl-carrier protein + CO2 (R10124, EC 2.3.1.47). Catalysed by 8-amino-7-oxononanoate synthase: TIB1ST10_09540.
2) New starting compound: Pimeloyl-CoA <=> 8-Amino-7-oxononanoate. Pimeloyl-CoA + L-Alanine <=> 8-Amino-7-oxononanoate + CoA + CO2 (R03210, EC 2.3.1.47). Catalysed by 8-amino-7-oxononanoate synthase: TIB1ST10_09540.
3) 8-Amino-7-oxononanoate <=> 7,8-Diaminononanoate. S-Adenosyl-L-methionine + 8-Amino-7-oxononanoate <=> S-Adenosyl-4-methylthio-2-oxobutanoate + 7,8-Diaminononanoate (R03231, EC 2.6.1.62). Catalysed by adenosylmethionine---8-amino-7-oxononanoate aminotransferase: TIB1ST10_04980.
4) 7,8-Diaminononanoate <=> Dethiobiotin. ATP + 7,8-Diaminononanoate + CO2 <=> ADP + Orthophosphate + Dethiobiotin (R03182, EC 6.3.3.3). Catalysed by dethiobiotin synthetase: TIB1ST10_04985.
5) Dethiobiotin <=> Biotin. Dethiobiotin + Sulfur donor + 2 S-Adenosyl-L-methionine + 2 e- + 2 H+ <=> Biotin + 2 L-Methionine + 2 5'-Deoxyadenosine (R01078, EC 2.8.1.6). Catalysed by biotin synthase: TIB1ST10_07240.

## Adenine ribonucleotide biosynthesis, IMP => ADP,ATP (module M00049, complete in this genome)
1) IMP <=> N6-(1,2-Dicarboxyethyl)-AMP. GTP + IMP + L-Aspartate <=> GDP + Orthophosphate + N6-(1,2-Dicarboxyethyl)-AMP (R01135, EC 6.3.4.4). Catalysed by adenylosuccinate synthase: TIB1ST10_10155.
2) N6-(1,2-Dicarboxyethyl)-AMP <=> AMP. N6-(1,2-Dicarboxyethyl)-AMP <=> Fumarate + AMP (R01083, EC 4.3.2.2). Catalysed by adenylosuccinate lyase: TIB1ST10_10145.
3) AMP <=> ADP. ATP + AMP <=> 2 ADP (R00127, EC 2.7.4.3). Catalysed by adenylate kinase: TIB1ST10_09400.
4) ADP <=> ATP. ATP + NDP <=> ADP + Nucleoside triphosphate (R00331, EC 2.7.4.6). Catalysed by nucleoside-diphosphate kinase: TIB1ST10_04250.

## C1-unit interconversion, prokaryotes (module M00140, complete in this genome)
1) Tetrahydrofolate <=> 5,10-Methylenetetrahydrofolate. 5,10-Methylenetetrahydrofolate + Glycine + H2O <=> Tetrahydrofolate + L-Serine (R00945, EC 2.1.2.1). Catalysed by glycine hydroxymethyltransferase: TIB1ST10_01890.
2) 5,10-Methylenetetrahydrofolate <=> 5,10-Methenyltetrahydrofolate. 5,10-Methylenetetrahydrofolate + NADP+ <=> 5,10-Methenyltetrahydrofolate + NADPH (R01220, EC 1.5.1.5). Catalysed by methylenetetrahydrofolate dehydrogenase (NADP+) / methenyltetrahydrofolate cyclohydrolase: TIB1ST10_08960.
3) 5,10-Methenyltetrahydrofolate <=> 10-Formyltetrahydrofolate. 5,10-Methenyltetrahydrofolate + H2O <=> 10-Formyltetrahydrofolate + H+ (R01655, EC 3.5.4.9). Catalysed by methylenetetrahydrofolate dehydrogenase (NADP+) / methenyltetrahydrofolate cyclohydrolase: TIB1ST10_08960.
4) 10-Formyltetrahydrofolate <=> Tetrahydrofolate. Tetrahydrofolate + Formate + ATP <=> ADP + Orthophosphate + 10-Formyltetrahydrofolate (R00943, EC 6.3.4.3). Catalysed by formate--tetrahydrofolate ligase: TIB1ST10_00235.

## UDP-Glc biosynthesis, Glc => UDP-Glc (module M00549, complete in this genome)
1) alpha-D-Glucose <=> alpha-D-Glucose 6-phosphate. Reaction R01786 (TIB1ST10_03730, TIB1ST10_10505), as in step 1 of module M00001. Alternatively: Reaction R02189 (TIB1ST10_10790), as in step 1 of module M00001.
2) alpha-D-Glucose 6-phosphate <=> D-Glucose 1-phosphate. D-Glucose 1-phosphate <=> alpha-D-Glucose 6-phosphate (R00959, EC 5.4.2.2). Catalysed by phosphoglucomutase: TIB1ST10_05675.
3) D-Glucose 1-phosphate <=> UDP-glucose. UTP + D-Glucose 1-phosphate <=> Diphosphate + UDP-glucose (R00289, EC 2.7.7.9). Catalysed by UTP--glucose-1-phosphate uridylyltransferase: TIB1ST10_02510.

## Glycine cleavage system (module M00621, complete in this genome)
1) Glycine + Lipoylprotein <=> [Protein]-S8-aminomethyldihydrolipoyllysine + CO2 (R03425, EC 1.4.4.2). Catalysed by glycine cleavage system P protein (glycine dehydrogenase): TIB1ST10_03840.
2) [Protein]-S8-aminomethyldihydrolipoyllysine + Tetrahydrofolate <=> Dihydrolipoylprotein + 5,10-Methylenetetrahydrofolate + Ammonia (R04125, EC 2.1.2.10). Catalysed by glycine cleavage system T protein (aminomethyltransferase): gcvT (TIB1ST10_03850).
3) Dihydrolipoylprotein <=> Lipoylprotein. Dihydrolipoylprotein + NAD+ <=> Lipoylprotein + NADH + H+ (R03815, EC 1.8.1.4). Catalysed by dihydrolipoyl dehydrogenase: TIB1ST10_06295.
4) From the substrate of step 2: Glycine + Tetrahydrofolate <=> Ammonia + 5,10-Methylenetetrahydrofolate. Glycine + Tetrahydrofolate + NAD+ <=> 5,10-Methylenetetrahydrofolate + Ammonia + CO2 + NADH + H+ (R01221, EC 1.4.1.27). Catalysed by glycine cleavage system P protein (glycine dehydrogenase): TIB1ST10_03840; dihydrolipoyl dehydrogenase: TIB1ST10_06295; glycine cleavage system T protein (aminomethyltransferase): gcvT; glycine cleavage system H protein: TIB1ST10_03845, TIB1ST10_05560.

## Pyruvate oxidation, pyruvate => acetyl-CoA (module M00307, complete in this genome)
1) Pyruvate + Thiamin diphosphate => 2-(alpha-Hydroxyethyl)thiamine diphosphate. Pyruvate + Thiamin diphosphate <=> 2-(alpha-Hydroxyethyl)thiamine diphosphate + CO2 (R00014, EC 1.2.4.1, 2.2.1.6). Catalysed by pyruvate dehydrogenase E1 component: aceE (TIB1ST10_05085); acetolactate synthase I/III small subunit: TIB1ST10_07070.
